Fatty Acid Degradation in Klebsiella pneumoniae (metagenomic species pangenome msp_0030)
Subsystem of Gut microbiome atlas model msp_0030, a genome-scale metabolic model of Klebsiella pneumoniae (metagenomic species pangenome msp_0030). It holds 12 reactions.
The model file names no subsystems; reactions are grouped by the subsystem or pathway that their identifiers have in BiGG, VMH, KEGG or MetaCyc, so a group may be only a fragment of its pathway.

- FADH2 + (2E)-Hexadecenoyl-CoA -> FAD + Palmitoyl-CoA in the cytosol. Palmitoyl-CoA:oxygen 2-oxidoreductase (EC 1.3.3.6, 1.3.99.3, 1.3.99.13, 1.3.99.-), no gene assigned.
- NADH + H+ + Acetoacetyl-CoA -> NAD + (S)-3-Hydroxybutyryl-CoA in the cytosol. (S)-3-Hydroxybutanoyl-CoA:NAD+ oxidoreductase (EC 1.1.1.35, 1.1.1.211), no gene assigned.
- (S)-3-Hydroxybutyryl-CoA <-> H2O + Crotonyl-CoA in the cytosol. (S)-3-Hydroxybutanoyl-CoA hydro-lyase (EC 4.2.1.17), no gene assigned.
- Crotonyl-CoA + FADH2 -> FAD + Butyryl-CoA in the cytosol. Butanoyl-CoA:oxygen 2-oxidoreductase (EC 1.3.3.6, 1.3.99.2, 1.3.99.3, 1.3.99.-), no gene assigned.
- (S)-3-Hydroxybutyryl-CoA <-> (R)-3-Hydroxybutanoyl-CoA in the cytosol. (S)-3-Hydroxybutanoyl-CoA 3-epimerase (EC 5.1.2.3), no gene assigned.
- FADH2 + (2E)-Octenoyl-CoA -> FAD + Octanoyl-CoA in the cytosol. Octanoyl-CoA:oxygen 2-oxidoreductase (EC 1.3.3.6, 1.3.99.3, 1.3.99.13, 1.3.99.-), no gene assigned.
- FADH2 + (2E)-Dodecenoyl-CoA -> FAD + Lauroyl-CoA in the cytosol. Lauroyl-CoA:(acceptor) 2,3-oxidoreductase (EC 1.3.3.6, 1.3.99.3, 1.3.99.13, 1.3.99.-), no gene assigned.
- FADH2 + (2E)-Tetradecenoyl-CoA -> FAD + Myristoyl-CoA in the cytosol. Tetradecanoyl-CoA:(acceptor) 2,3-oxidoreductase (EC 1.3.3.6, 1.3.99.3, 1.3.99.13, 1.3.99.-), no gene assigned.
- FADH2 + (2E)-Hexenoyl-CoA -> FAD + Hexanoyl-CoA in the cytosol. Hexanoyl-CoA:(acceptor) 2,3-oxidoreductase (EC 1.3.3.6, 1.3.99.2, 1.3.99.3, 1.3.99.13, 1.3.99.-), no gene assigned.
- FADH2 + (2E)-Decenoyl-CoA -> FAD + Decanoyl-CoA in the cytosol. Decanoyl-CoA:(acceptor) 2,3-oxidoreductase (EC 1.3.3.6, 1.3.99.3, 1.3.99.13, 1.3.99.-), no gene assigned.
- NADH + H+ + RCHO -> NAD + 1-Alcohol in the cytosol. primary_alcohol:NAD+ oxidoreductase (EC 1.1.1.1, 1.1.1.71), no gene assigned.
- NAD + Reduced rubredoxin <-> NADH + H+ + Oxidized rubredoxin in the cytosol. Rubredoxin:NAD+ oxidoreductase (EC 1.18.1.1, 1.18.1.4), no gene assigned.